Purine metabolism (De novo) in an organism or community that the file does not name
Subsystem of SRR9205618.asm1 (Gibbons-Lab/2021_microbiome_course_data), a genome-scale metabolic model of an organism or community that the file does not name. It holds 3 reactions and 4 genes.
The model file names no subsystems; reactions are grouped by the subsystem or pathway that their identifiers have in BiGG, VMH, KEGG or MetaCyc, so a group may be only a fragment of its pathway.

1. Phosphoribosylamine---glycine ligase (PPRGL), EC 6.3.4.13
   ATP + Glycine + 5-Phospho-beta-D-ribosylamine <=> ADP + N1-(5-Phospho-D-ribosyl)glycinamide + H+ + Phosphate  (cytosol)
   Genes: k141_14_21
   KEGG R04144; MetaNetX MNXR103139

2. Phosphoribosylformylglycinamidine cyclo-ligase (PRFGCL), EC 6.3.3.1
   ATP + 2-(Formamido)-N1-(5-phospho-D-ribosyl)acetamidine => ADP + 5-amino-1-(5-phospho-D-ribosyl)imidazole + Phosphate + H+  (cytosol)
   Genes: k141_14_18
   Rhea 23032, 23033; MetaNetX MNXR138720

3. Phosphoribosylaminoimidazole carboxylase  ATP dependent (AIRC1)
   5-amino-1-(5-phospho-D-ribosyl)imidazole + ATP + CO2 + H2O => 5-amino-1-(5-phospho-D-ribosyl)imidazole-4-carboxylate + ADP + 2 H+ + Phosphate  (cytosol)
   Genes: k141_14_13 and k141_14_14
   MetaNetX MNXR95643

Genes: k141_14_13, k141_14_14, k141_14_21, k141_14_18